One subsystem of Latilactobacillus_curvatus_ELA214060_testmultiplegenomes (TheMEMOLab/SalmonMicrobialGenomeAtlas_SMGA), a genome-scale metabolic model of Latilactobacillus curvatus: 3 reactions and 1 gene.

reaction | equation | compartment | EC | gene rule | PMID
Myo-Inositol 1-Phosphatase | Water + 1D-myo-inositol 1-phosphate(2-) → myo-inositol + hydrogenphosphate | cytosol | 3.1.3.25 | Latilactobacillus_curvatus_ELA214060__testmultiplegenomes.RAST.CDS.1002 | -
Myo-Inositol 3-Phosphatase | Water + 1D-myo-inositol 3-phosphate(2-) → myo-inositol + hydrogenphosphate | cytosol | 3.1.3.25 | Latilactobacillus_curvatus_ELA214060__testmultiplegenomes.RAST.CDS.1002 | -
Myo-Inositol 4-Phosphatase | Water + 1D-myo-inositol 4-phosphate(2-) → myo-inositol + hydrogenphosphate | cytosol | 3.1.3.25 | Latilactobacillus_curvatus_ELA214060__testmultiplegenomes.RAST.CDS.1002 | -

Subsystem: Inositol phosphate metabolism